1921510.0 (lanl/friendlyNets): Glyoxylate and dicarboxylate metabolism
Organism: Tardibacter chloracetimidivorans
11 reactions and 16 genes.
The model file names no subsystems; reactions are grouped by the subsystem or pathway that their identifiers have in BiGG, VMH, KEGG or MetaCyc, so a group may be only a fragment of its pathway.

1. (R)-Glycerate:NAD+ oxidoreductase, EC 1.1.1.60
   Glycerate + NAD ⇌ Tartronate semialdehyde + NADH + H+  (cytosol)
   Genes: WP_072595588.1 or WP_072597726.1 or WP_158010865.1

2. (R)-Glycerate:NADP+ oxidoreductase, EC 1.1.1.60
   NADP + Glycerate ⇌ NADPH + H+ + Tartronate semialdehyde  (cytosol)
   Genes: WP_072595588.1 or WP_072597726.1 or WP_158010865.1

3. isocitrate glyoxylate-lyase (succinate-forming), EC 4.1.3.1
   Isocitrate ⇌ Glyoxalate + Succinate  (cytosol)
   Genes: WP_072598297.1

4. Glycolate:NADP+ oxidoreductase, EC 1.1.1.26, 1.1.1.79
   Glycolate + NADP ⇌ NADPH + Glyoxalate + H+  (cytosol)
   Genes: WP_193408594.1 or WP_072598144.1 or WP_193408594.1 or WP_072598144.1

5. Glycolate:NAD+ oxidoreductase, EC 1.1.1.26, 1.1.1.29, 1.1.99.14
   NAD + Glycolate ⇌ NADH + Glyoxalate + H+  (cytosol)
   Genes: WP_193408594.1 or WP_072598144.1

6. (R)-3-Hydroxybutanoyl-CoA:NADP+ oxidoreductase, EC 1.1.1.36
   (R)-3-Hydroxybutanoyl-CoA + NADP ⇌ NADPH + H+ + Acetoacetyl-CoA  (cytosol)
   Genes: WP_072598312.1

7. hydrogen-peroxide:hydrogen-peroxide oxidoreductase, EC 1.11.1.21, 1.11.1.6
   2 H2O + O2 → 2 H2O2  (cytosol)
   Genes: WP_083579145.1

8. L-Glutamate:ferredoxin oxidoreductase (transaminating), EC 1.4.7.1
   2 Oxidizedferredoxin + 2 L-Glutamate ⇌ 2 Reducedferredoxin + 2-Oxoglutarate + L-Glutamine + 2 H+  (cytosol)
   Genes: WP_072596315.1

9. Formate:NAD+ oxidoreductase, EC 1.17.1.9, 1.2.1.2
   NAD + Formate → NADH + CO2  (cytosol)
   Genes: WP_072596707.1 or WP_072596706.1 or WP_072596705.1 or WP_072596704.1

10. 2-Phosphoglycolate phosphohydrolase, EC 3.1.3.18
   2-Phosphoglycolate + H2O → Phosphate + Glycolate  (cytosol)
   Genes: WP_072598363.1 or WP_072595901.1

11. Glycolate:oxygen 2-oxidoreductase, EC 1.1.3.15
   O2 + Glycolate → H2O2 + Glyoxalate  (cytosol)
   Genes: WP_072597930.1

Genes: WP_072595588.1, WP_072597726.1, WP_158010865.1, WP_072598297.1, WP_193408594.1, WP_072598144.1, WP_072598312.1, WP_083579145.1, WP_072597930.1, WP_072596315.1, WP_072596707.1, WP_072596706.1, WP_072596705.1, WP_072596704.1, WP_072598363.1, WP_072595901.1